GCA_000011065.1 (dienerlab/2026_strain_course): pyruvate fermentation to ethanol I
Organism: an organism or community that the file does not name
22 reactions and 4 genes.

- Pyruvate + CoA -> Acetyl-CoA + Formate in the cytosol. Acetyl-CoA:formate C-acetyltransferase (EC 2.3.1.54), encoded by AE015928_1_4859. KEGG R00212; MetaNetX MNXR102514.
- NAD + CoA + Acetaldehyde <-> H+ + NADH + Acetyl-CoA in the cytosol. acetaldehyde:NAD+ oxidoreductase (CoA-acetylating) (EC 1.2.1.10), no gene assigned. KEGG R00228; MetaNetX MNXR95210.
- NAD + Ethanol <-> H+ + NADH + Acetaldehyde in the cytosol. Ethanol:NAD+ oxidoreductase (EC 1.1.1.1), encoded by AE015928_1_3869. KEGG R00754; MetaNetX MNXR95725.
- NAD + Glycerol <-> H+ + NADH + D-Glyceraldehyde in the cytosol. Glycerol:NAD+ oxidoreductase (EC 1.1.1.21), encoded by AE015928_1_1419 or AE015928_1_2733 or AE015928_1_3869. KEGG R01036; MetaNetX MNXR95709.
- NAD + CoA + Butanal <-> H+ + NADH + Butyryl-CoA in the cytosol. butanal:NAD+ oxidoreductase (CoA-acylating) (EC 1.2.1.10), no gene assigned. KEGG R01172; MetaNetX MNXR96320.
- NAD + Retinol <-> H+ + NADH + Retinal in the cytosol. Retinol:NAD+ oxidoreductase (EC 1.1.1.1), encoded by AE015928_1_3869. KEGG R02124; MetaNetX MNXR103439.
- NADH + Mevaldate -> NAD + Mevalonic acid in the cytosol. (R)-Mevalonate:NAD+ oxidoreductase (EC 1.1.1.1), encoded by AE015928_1_3869. KEGG R02246; MetaNetX MNXR107403.
- H+ + NADH + Propanal <-> NAD + Optal in the cytosol. Propane-1,3-diol:NAD+ 1-oxidoreductase (EC 1.1.1.1), encoded by AE015928_1_3869. KEGG R02377; MetaNetX MNXR95727.
- NAD + 2-phenylethanol <-> H+ + NADH + alpha-Tolualdehyde in the cytosol. Phenylethylalcohol:NAD+ oxidoreductase (EC 1.1.1.1), encoded by AE015928_1_3869. KEGG R02611; MetaNetX MNXR95722.
- NAD + Tyrosol <-> H+ + NADH + 4-Hydroxyphenylacetaldehyde in the cytosol. 4-Hydroxyphenylethanol:NAD+ oxidoreductase (EC 1.1.1.1), encoded by AE015928_1_3869. KEGG R04304; MetaNetX MNXR108795.
- NAD + 5beta-Cholestane-3alpha,7alpha,26-triol <-> H+ + NADH + 3alpha,7alpha-Dihydroxy-5beta-cholestan-26-al in the cytosol. rxn03282 (EC 1.1.1.1), encoded by AE015928_1_3869. KEGG R04805; MetaNetX MNXR109129.
- NAD + 3,4-Dihydroxyphenylethyleneglycol <-> H+ + NADH + 3,4-Dihydroxymandelaldehyde in the cytosol. 3,4-Dihydroxyphenylethyleneglycol:NAD+ oxidoreductase (EC 1.1.1.1), encoded by AE015928_1_3869. KEGG R04880; MetaNetX MNXR94833.
- NAD + Isoamyl alcohol <-> H+ + NADH + 3-Methylbutanal in the cytosol. 3-Methylbutanol:NAD(P) oxidoreductase (EC 1.1.1.1), encoded by AE015928_1_3869. MetaNetX MNXR95720.
- NAD + 1-Naphthalenemethanol <-> H+ + NADH + 1-Naphthaldehyde in the cytosol. 1-hydroxymethylnaphthalene:NAD+ oxidoreductase (EC 1.1.1.1), encoded by AE015928_1_3869. KEGG R06917; MetaNetX MNXR110642.
- NAD + (2-Naphthyl)methanol <-> H+ + NADH + 2-Naphthaldehyde in the cytosol. (2-naphthyl)methanol:NAD+ oxidoreductase (EC 1.1.1.1), encoded by AE015928_1_3869. KEGG R06927; MetaNetX MNXR110652.
- CoA + 2-Oxobutyrate -> Formate + Propionyl-CoA in the cytosol. propanoyl-CoA:formate C-propanoyltransferase (EC 2.3.1.-, 2.3.1.54), encoded by AE015928_1_4859. KEGG R06987; MetaNetX MNXR102135.
- H+ + NADH + Chloral hydrate -> H2O + NAD + Trichloroethanol in the cytosol. Trichloroethanol:NAD+ oxidoreductase (EC 1.1.1.1), encoded by AE015928_1_3869. KEGG R07105; MetaNetX MNXR110813.
- H+ + NADH + Aldophosphamide <-> NAD + Alcophosphamide in the cytosol. alcophosphamide:NAD+ oxidoreductase (EC 1.1.1.1), encoded by AE015928_1_3869. KEGG R08281; MetaNetX MNXR111836.
- NAD + 2-Phenyl-1,3-propanediol monocarbamate <-> H+ + NADH + 3-Carbamoyl-2-phenylpropionaldehyde in the cytosol. 2-phenyl-1,3-propanediol monocarbamate:NAD+ oxidoreductase (EC 1.1.1.1), encoded by AE015928_1_3869. KEGG R08306; MetaNetX MNXR111858.
- NAD + 4-Hydroxy-5-phenyltetrahydro-1,3-oxazin-2-one <-> H+ + NADH + 5-Phenyl-1,3-oxazinane-2,4-dione in the cytosol. 4-hydroxy-5-phenyltetrahydro-1,3-oxazin-2-one:NAD+ oxidoreductase (EC 1.1.1.1), encoded by AE015928_1_3869. KEGG R08310; MetaNetX MNXR111862.
- NAD + trans-3-Chloro-2-propene-1-ol <-> H+ + NADH + 3-Chloroallyl aldehyde in the cytosol. trans-3-Chloro-2-propene-1-ol:NAD+ oxidoreductase (EC 1.1.1.1), encoded by AE015928_1_3869. KEGG R05233; MetaNetX MNXR109409.
- NAD + cis-3-Chloro-2-propene-1-ol <-> H+ + NADH + cis-3-Chloroallyl aldehyde in the cytosol. cis-3-Chloro-2-propene-1-ol:NAD+ oxidoreductase (EC 1.1.1.1), encoded by AE015928_1_3869. KEGG R05234; MetaNetX MNXR109410.